Gut microbiome atlas model msp_1259c: Pantothenate and CoA biosynthesis
Organism: Clostridiales bacterium S5-A14a (metagenomic species pangenome msp_1259c)
8 reactions.
The model file names no subsystems; reactions are grouped by the subsystem or pathway that their identifiers have in BiGG, VMH, KEGG or MetaCyc, so a group may be only a fragment of its pathway.

1. ATP:pantothenate 4'-phosphotransferase (rxn02128), EC 2.7.1.33, 2.7.1.34
   ATP + Pantetheine → ADP + Phosphopantetheine  (cytosol)

2. ATP:pantetheine-4'-phosphate adenylyltransferase (rxn02175), EC 2.7.7.3
   ATP + Phosphopantetheine ⇌ PPi + Dephospho-CoA  (cytosol)

3. ATP:dephospho-CoA 3'-phosphotransferase (rxn00100), EC 2.7.1.24
   ATP + Dephospho-CoA → ADP + CoA  (cytosol)

4. ATP:pantothenate 4'-phosphotransferase (rxn03047), EC 2.7.1.33
   ATP + N-Pantothenoylcysteine ⇌ ADP + (R)-4'-Phosphopantothenoyl-L-cysteine  (cytosol)

5. N-[(R)-4'-Phosphopantothenoyl]-L-cysteine carboxy-lyase (rxn02341), EC 4.1.1.36
   H+ + (R)-4'-Phosphopantothenoyl-L-cysteine → CO2 + Phosphopantetheine  (cytosol)

6. CoA:apo-[acyl-carrier-protein] pantetheinephosphotransferase (rxn06023), EC 2.7.8.7
   CoA + apo-ACP → Adenosine 3-5-bisphosphate + ACP  (cytosol)

7. ATP:pantothenate 4'-phosphotransferase (rxn12510), EC 2.7.1.33
   ATP + PAN → ADP + 4-phosphopantothenate  (cytosol)

8. phosphopantothenate-cysteine ligase (rxn09177), EC 6.3.2.5
   CTP + L-Cysteine + 4-phosphopantothenate → PPi + CMP + (R)-4'-Phosphopantothenoyl-L-cysteine  (cytosol)